# Cardiolipin Biosynthesis CL(22:5(7Z,10Z,13Z,16Z,19Z)/20:3(11Z,14Z,17Z)/16:0/22:5(4Z,7Z,10Z,13Z,16Z)) (SMP0334702)

Organism: Mus musculus
Category: Metabolite Pathway / Metabolic

## Description
Cardiolipin (CL) is an important component of the inner mitochondrial membrane where it constitutes about 20% of the total lipid composition. It is essential for the optimal function of numerous enzymes that are involved in mitochondrial energy metabolism (Wikipedia). Cardiolipin biosynthesis occurs mainly in the mitochondria, but there also exists an alternative synthesis route for CDP-diacylglycerol that takes place in the endoplasmic reticulum. This second route may supplement this pathway. All membrane-localized enzymes are coloured dark green in the image. First, dihydroxyacetone phosphate (or glycerone phosphate) from glycolysis is used by the cytosolic enzyme glycerol-3-phosphate dehydrogenase [NAD(+)] to synthesize sn-glycerol 3-phosphate. Second, the mitochondrial outer membrane enzyme glycerol-3-phosphate acyltransferase esterifies an acyl-group to the sn-1 position of sn-glycerol 3-phosphate to form 1-acyl-sn-glycerol 3-phosphate (lysophosphatidic acid or LPA). Third, the enzyme 1-acyl-sn-glycerol-3-phosphate acyltransferase converts LPA into phosphatidic acid (PA or 1,2-diacyl-sn-glycerol 3-phosphate) by esterifying an acyl-group to the sn-2 position of the glycerol backbone. PA is then transferred to the inner mitochondrial membrane to continue cardiolipin synthesis. Fourth, magnesium-dependent phosphatidate cytidylyltransferase catalyzes the conversion of PA into CDP-diacylglycerol. Fifth, CDP-diacylglycerol--glycerol-3-phosphate 3-phosphatidyltransferase synthesizes phosphatidylglycerophosphate (PGP). Sixth, phosphatidylglycerophosphatase and protein-tyrosine phosphatase dephosphorylates PGP to form phosphatidylglycerol (PG). Last, cardiolipin synthase catalyzes the synthesis of cardiolipin by transferring a phosphatidyl group from a second CDP-diacylglycerol to PG. It requires a divalent metal cation cofactor.

## Proteins
Glycerol-3-phosphate dehydrogenase [NAD(+)], cytoplasmic (Gpd1, P13707); Glycerol-3-phosphate dehydrogenase [NAD(+)], cytoplasmic (Gpd1, Q5DTS5); 1-Acyl-sn-glycerol-3-phosphate acyltransferase epsilon (Agpat5, Q9D1E8); 1-acyl-sn-glycerol-3-phosphate acyltransferase epsilon (Agpat5, Q8CGN6); Phosphatidate cytidylyltransferase 2 (Cds2, Q99L43); Phosphatidate cytidylyltransferase 2 (Cds2, Q6NSU1); CDP-diacylglycerol--glycerol-3-phosphate 3-phosphatidyltransferase, mitochondrial (Pgs1, Q8BHF7); CDP-diacylglycerol--glycerol-3-phosphate 3-phosphatidyltransferase, mitochondrial (Pgs1, Q8R4R7); Phosphatidylglycerophosphatase and protein-tyrosine phosphatase 1 (Ptpmt1, Q66GT5); Phosphatidylglycerophosphatase and protein-tyrosine phosphatase 1 (Ptpmt1, Q9D622); Glycerol-3-phosphate acyltransferase; Cardiolipin synthase

## Genes in the diagram
Gpam, Crls1

## Metabolites
CDP-DG(16:0/22:5(4Z,7Z,10Z,13Z,16Z)); Clupanodonoyl-CoA; Coenzyme A; Cytidine monophosphate; Cytidine triphosphate; Dihydroxyacetone phosphate; Eicosatrienoyl-CoA; Glycerol 3-phosphate; Hydrogen Ion; LysoPA(22:5(7Z,10Z,13Z,16Z,19Z)/0:0); NAD; NADH; PG(16:0/16:0); Phosphate; Pyrophosphate; Water

## Reactions among these elements
1. Dihydroxyacetone phosphate + NADH => Glycerol 3-phosphate + NAD; enzyme: Glycerol-3-phosphate dehydrogenase [NAD(+)], cytoplasmic (Gpd1)
2. Clupanodonoyl-CoA + Glycerol 3-phosphate => Coenzyme A + LysoPA(22:5(7Z,10Z,13Z,16Z,19Z)/0:0); enzyme: Glycerol-3-phosphate acyltransferase (Gpam)

## References
PMID 3027100, PMID 3755721, PMID 3015943, PMID 1721057, PMID 16682971, PMID 16141072